GDP-mannose biosynthesis in an organism or community that the file does not name
Subsystem of SRR22360833_bin.5 (ParkinsonLab/Chicken_microbiome), a genome-scale metabolic model of an organism or community that the file does not name. It holds 4 reactions and 1 gene.
The model file names no subsystems; reactions are grouped by the subsystem or pathway that their identifiers have in BiGG, VMH, KEGG or MetaCyc, so a group may be only a fragment of its pathway.

1. D-glucose-6-phosphate aldose-ketose-isomerase (rxn00558_c0), EC 5.3.1.9
   D-glucose-6-phosphate <-> D-fructose-6-phosphate  (cytosol)
   Genes: k141_132894_1088_2110
   KEGG R00771; MetaNetX MNXR106678

2. beta-D-Glucose 6-phosphate ketol-isomerase (rxn02380_c0), EC 5.3.1.9
   beta-D-Glucose 6-phosphate <-> D-fructose-6-phosphate  (cytosol)
   Genes: k141_132894_1088_2110

3. alpha-D-Glucose 6-phosphate ketol-isomerase (rxn01977_c0), EC 5.3.1.9
   D-glucose-6-phosphate <-> beta-D-Glucose 6-phosphate  (cytosol)
   Genes: k141_132894_1088_2110

4. alpha-D-Glucose 6-phosphate ketol-isomerase (rxn15364_c0), EC 5.3.1.9
   6-O-phosphonato-alpha-D-glucopyranose <-> 6-O-phosphonato-beta-D-fructofuranose  (cytosol)
   Genes: k141_132894_1088_2110